Cysteine and methionine metabolism in Homo sapiens
Subsystem of Generic genome-scale metabolic model of Homo sapiens (QuantitativeBiology/ai-hackathon-humangem), a genome-scale metabolic model of Homo sapiens. It holds 46 reactions and 42 genes.

- H2O + SAH -> adenosine + homocysteine in the cytosol. S-Adenosyl-L-homocysteine hydrolase (EC 3.13.2.1), encoded by AHCY or AHCYL2. PMID 8093102.
- homocysteine + serine -> H2O + L-cystathionine in the cytosol. L-serine hydro-lyase (adding homocysteine (EC 4.2.1.22), encoded by CBS. PMID 681363.
- H2O + L-cystathionine -> 2-oxobutyrate + cysteine + H+ + NH3 in the cytosol. L-cystathionine cysteine-lyase (deaminating (EC 4.4.1.1), encoded by CTH. PMID 10212249, 629532.
- AKG + cysteine <-> glutamate + mercaptopyruvate in the cytosol. L-Cysteine:2-oxoglutarate aminotransferase (EC 2.6.1.1, 2.6.1.3), encoded by GOT1 or GOT2. PMID 7426616, 7719646.
- 4-methylthio-2-oxobutanoic acid + glutamate -> AKG + methionine in the cytosol. tyrosine aminotransferase (4-methylthio-2-oxobutanoic acid) (EC 2.6.1.5), encoded by TAT.
- 3-sulfopyruvate + glutamate <-> AKG + L-cysteate in the cytosol. L-cysteate:2-oxoglutarate aminotransferase (EC 2.6.1.1, 2.6.1.3), encoded by GOT1 or GOT2.
- ATP + H2O + methionine -> Pi + PPi + SAM in the cytosol. ATP:L-methionine S-adenosyltransferase (EC 2.5.1.6), encoded by MAT1A or MAT2A. PMID 7213623.
- H2O + N-acetylmethionine <-> acetate + methionine in the cytosol. aminoacylase (N-acetylmethionine) (EC 3.5.1.14), encoded by ACY1. PMID 9518469.
- H2O + methionine + O2 -> 4-methylthio-2-oxobutanoic acid + H+ + H2O2 + NH3 in the cytosol. L-Methionine:oxygen oxidoreductase (deaminating) (EC 1.4.3.2), encoded by IL4I1.
- 4-methylthio-2-oxobutanoic acid + glutamine -> 2-oxoglutaramate + methionine in the cytosol. glutamine transaminase K (4-methylthio-2-oxobutanoate) (EC 2.6.1.117, 2.6.1.64), encoded by KYAT1.
- methionine + pyruvate <-> 4-methylthio-2-oxobutanoic acid + alanine in the cytosol. Methionine Transaminase (EC 3.1.1.3), no gene assigned. PMID 1770796, 3689352, 7848263, 619045.
- 4-methylthio-2-oxobutanoic acid + H+ -> CO2 + 3-Methyl-Thio-Propionate in the cytosol. Methionine Decarboxylase (EC 3.1.1.3), no gene assigned. PMID 100496, 619045.
- mercaptopyruvate + sulfite -> pyruvate + thiosulfate in the cytosol. 3-mercaptopyruvate:sulfide sulfurtransferase (EC 2.8.1.2), encoded by MPST or TST.
- hydrogen-cyanide + mercaptopyruvate -> H+ + pyruvate + thiocyanate in the cytosol. 3-mercaptopyruvate sulfurtransferase (hydrogen-cyanide) (EC 2.8.1.2), encoded by MPST or TST.
- H+ + H2O2 + thiocyanate <-> H2O + hypothiocyanite in the cytosol. peroxidase (thiocyanate) (EC 1.11.1.7, 1.2.4.4, 1.8.1.4), encoded by EPX or LPO. PMID 11013238, 31989833.
- 3-mercaptolactate + NAD+ <-> H+ + mercaptopyruvate + NADH in the cytosol. 3-Mercaptolactate:NAD+ oxidoreductase (EC 1.1.1.27), encoded by LDHB or LDHC or LDHAL6A or LDHAL6B.
- cystine + H+ + NADPH <-> 2 cysteine + NADP+ in the cytosol. thioredoxin-disulfide reductase (NADPH) (cystine) (EC 1.8.1.9), encoded by TXNRD2 or TXNRD3 or TXNRD1. PMID 18042542.
- cystine + H+ + NADH <-> 2 cysteine + NAD+ in the cytosol. L-cysteine:NAD+ oxidoreductase (EC 1.8.1.6), no gene assigned.
- cysteine + H2O -> 2 H+ + H2S + NH3 + pyruvate in the cytosol. L-cysteine hydrogen-sulfide-lyase (deaminating (EC 4.4.1.1, 4.4.1.13), encoded by CTH. PMID 10212249, 629532.
- H+ + H2S + serine -> cysteine + H2O in the cytosol. L-serine hydro-lyase (adding hydrogen sulfide, L-cysteine-forming) (EC 4.2.1.22), encoded by CBS. PMID 681363.
- cystine + 2 GSH <-> 2 cysteine + GSSG in the cytosol. cystine to cysteine conversion, no gene assigned.
- 3-mercaptolactate + cysteine + NAD+ -> 3-mercaptolactate-cysteine-disulfide + H+ + NADH in the cytosol. 3-mercaptolactate oxidation, no gene assigned.
- cystine + H+ + sulfite <-> cysteine + S-Sulfo-L-Cysteine in the cytosol. Formation of Sulfocysteine, no gene assigned. PMID 2621485.
- 2 GSH + L-Homocystine <-> GSSG + 2 homocysteine in the cytosol. Formation of Homocystine, no gene assigned. PMID 6808450, 24302617.
- 5-methyl-THF + homocysteine -> H+ + methionine + THF in the cytosol. 5-methyltetrahydrofolate:L-homocysteine S-methyltransferase (EC 2.1.1.13), encoded by MTR. PMID 7961628, 9013615.
- H2O + homocysteine-thiolactone <-> H+ + homocysteine in the cytosol. arylesterase (homocysteine-thiolactone) (EC 3.1.1.2), encoded by PON1 or PON3 or PON2. PMID 12234471, 11226414.
- CoA + H+ + N-acetyl-L-cystathionine <-> acetyl-CoA + L-cystathionine in the mitochondria. N-acetylglutamate synthase (N-acetyl-L-cystathionine) (EC 2.3.1.1), encoded by NAGS. PMID 7126172.
- CoA + H+ + N-acetylmethionine <-> acetyl-CoA + methionine in the mitochondria. N-acetylglutamate synthase (N-acetylmethionine) (EC 2.3.1.1), encoded by NAGS. PMID 12594532, 12459178.
- CoA + H+ + N-acetyl-L-cysteine <-> acetyl-CoA + cysteine in the mitochondria. N-acetylglutamate synthase (N-acetyl-L-cysteine) (EC 2.3.1.1), encoded by NAGS. PMID 8898873, 7126172.
- AKG + cysteine <-> glutamate + mercaptopyruvate in the mitochondria. L-Cysteine:2-oxoglutarate aminotransferase (EC 2.6.1.1), encoded by GOT2.
- 3-sulfopyruvate + glutamate <-> AKG + L-cysteate in the mitochondria. L-cysteate:2-oxoglutarate aminotransferase (EC 2.6.1.1, 2.6.1.3), encoded by GOT2.
- DNA + SAM -> DNA-5-methylcytosine + H+ + SAH in the cytosol. S-Adenosyl-L-methionine:DNA (cytosine-5-)-methyltransferase (EC 2.1.1.37), encoded by (DNMT3B and DNMT1) or TRDMT1 or DNMT3A or DNMT3L.
- PAPS + thioredoxin -> 2 H+ + oxidized thioredoxin + PAP + sulfite in the cytosol. sulfotransferase (thioredoxin) (EC 2.8.2.-), encoded by SULT1A3.
- methylthioribose-1p -> S-methyl-5-thio-D-ribulose-1-phosphate in the cytosol. 5-methylthio-5-deoxy-D-ribose-1-phosphate ketol-isomerase (EC 5.3.1.23), encoded by MRI1.
- S-methyl-5-thio-D-ribulose-1-phosphate -> 2,3-diketo-5-methylthiopentyl-1-phosphate + H2O in the cytosol. S-methyl-5-thio-D-ribulose-1-phosphate hydro-lyase (EC 4.2.1.109), encoded by APIP.
- 2,3-diketo-5-methylthiopentyl-1-phosphate + H2O -> 1,2-dihydroxy-5-(methylthio)pent-1-en-3-one + Pi in the cytosol. Acireductone Synthase (EC 3.1.3.77), encoded by ENOPH1. PMID 21749716.
- 1,2-dihydroxy-5-(methylthio)pent-1-en-3-one + O2 -> 3-(methylthio)propionic acid + CO + formate + 2 H+ in the cytosol. acireductone dioxygenase (EC 1.13.11.53), encoded by ADI1.
- 1,2-dihydroxy-5-(methylthio)pent-1-en-3-one + O2 -> 4-methylthio-2-oxobutanoic acid + formate + 2 H+ in the cytosol. Acireductone Dixoygenase 1 (EC 1.13.11.54), encoded by ADI1. PMID 21749716.
- hydrogen-cyanide + thiosulfate <-> H+ + sulfite + thiocyanate in the mitochondria. thiosulfate:cyanide sulfurtranserase (EC 2.8.1.1), encoded by MPST or TST. PMID 1953758, 9070219.
- H2O + O2 + sulfite -> H2O2 + sulfate in the mitochondria. Sulfite:oxygen oxidoreductase (EC 1.8.3.1), encoded by SUOX. PMID 12763039, 16475804, 17459792.
- dehydroalanine + NADPH + PAPS -> L-cysteate + NADP+ + PAP in the cytosol. sulfotransferase (dehydroalanine) (EC 2.8.2.1), encoded by SULT1A3.
- (S)-3-sulfolactate + NAD+ <-> 3-sulfopyruvate + H+ + NADH in the cytosol. (R)-2-hydroxyacid:NAD+ oxidoreductase (EC 1.1.1.37), encoded by MDH1 or MDH1B.
- (S)-3-sulfolactate + NAD+ <-> 3-sulfopyruvate + H+ + NADH in the mitochondria. (R)-2-hydroxyacid:NAD+ oxidoreductase (EC 1.1.1.37), encoded by MDH2.
- DNA + SAM -> DNA-5-methylcytosine + H+ + SAH in the nucleus. S-adenosyl-L-methionine:DNA (cytosine-5-)-methyltransferase (EC 2.1.1.37), encoded by (DNMT3B and DNMT1) or TRDMT1 or DNMT3A or DNMT3L.
- cystine + H2O -> H+ + NH3 + pyruvate + thiocysteine in the cytosol. L-cystine thiocysteine-lyase (deaminating (EC 4.4.1.1, 4.4.1.13, 4.4.1.35), encoded by CTH.
- 2 hypotaurine + O2 -> 2 taurine in the extracellular. Hypotaurine Oxidase, Extracellular, no gene assigned.